Path2Models BMID000000141318: Tryptophan metabolism
Organism: Rickettsia prowazekii str. BuV67-CWPP
4 reactions and 3 genes.
The model assigns no subsystems; reactions are grouped by the KEGG pathway of their KEGG reaction, so a group may be only a fragment of its pathway. Arrows are two-way because the pipeline did not curate directions.

1. (S)-3-Hydroxybutanoyl-CoA hydro-lyase, EC 4.2.1.-, 4.2.1.116, 4.2.1.17, 4.2.1.55
   H2O + crotonoyl-CoA(4-) <-> (S)-3-hydroxybutanoyl-CoA(4-)  (intracellular)
   Genes: MA1_02675

2. (S)-3-Hydroxybutanoyl-CoA:NAD+ oxidoreductase, EC 1.1.1.157, 1.1.1.211, 1.1.1.35
   H(+) + NADH(2-) + acetoacetyl-CoA(4-) <-> (S)-3-hydroxybutanoyl-CoA(4-) + NAD(+)  (intracellular)
   Genes: MA1_02675

3. 2-oxoadipate dehydrogenase complex, EC 1.2.1.52, 1.2.4.2, 1.8.1.4, 2.3.1.61
   CoA + 2-oxoadipate(2-) + NAD(+) <-> NADH(2-) + CO(2) + glutaryl-CoA(5-)  (intracellular)
   Genes: MA1_00870

4. Acetyl-CoA:acetyl-CoA C-acetyltransferase, EC 2.3.1.16, 2.3.1.9
   CoA + acetoacetyl-CoA(4-) <-> 2 acetyl-CoA(4-)  (intracellular)
   Genes: MA1_03555